Carbon fixation pathways in prokaryotes - Thauera humireducens SgZ-1
KEGG pathway thu00720
Organism: Thauera humireducens SgZ-1 (Prokaryotes > Bacteria > Betaproteobacteria > Thauera)
The steps and any description are KEGG's general ones. This genome's genes are matched to them by orthology.
Class: Metabolism > Energy metabolism

Carbon fixation is an important pathway for autotrophs living in various environments. Plants and cyanobacteria fix CO2 as organic compounds using solar energy mainly by the reductive pentose phosphate cycle (also called Calvin cycle, Calvin-Benson cycle, or Calvin-Benson-Bassham cycle). There are, at least, five additional carbon fixation pathways known to exist in autotrophic bacteria and archaea, which differ in reducing compounds, energy source, and oxygen sensitivity of enzymes. (i) The reductive citric acid cycle (Arnon-Buchanan cycle) is found in microaerophiles and anaerobes, such as green sulfur bacteria. In one complete turn of this cycle, four molecules of CO2 are fixed by the enzymes that are sensitive to oxygen, resulting in the production of one molecule of oxaloacetate, which is itself an intermediate of the cycle. (ii) The reductive acetyl-CoA pathway (Wood-Ljungdahl pathway) is found in strictly anaerobic bacteria and archaea (Proteobacteria, Planctomycetes, Spirochaetes, and Euryarchaeota), some of which are methane-forming. A bifunctional enzyme, carbon monoxide dehydrogenase/acetyl-CoA synthase, catalyzes the reactions from CO2 to CO and from CO2 to a methyl group, and then to generate acetyl-CoA. (iii) The 3-hydroxypropionate bicycle is found in some green non-sulphur bacteria of the family Chloroflexaceae. In one complete turn of this bicycle, three molecules of bicarbonate are converted into one molecule of pyruvate. In addition, this bicycle provides the secondary benefit of useful intermediates for biosynthesis: acetyl-CoA, glyoxylate, and succinyl-CoA. (iv) The hydroxypropionate-hydroxybutyrate cycle is found in aerobic Crenarchaeota, Acidianus, Metallosphaera, and Sulfolobales. Some of the intermediates and the carboxylation reactions are the same as in the 3-hydroxypropionate bicycle. One complete turn of this cycle generates two molecules of acetyl-CoA, one of which is reutilized in the the cycle and the other is removed for cell material biosynthesis. (v) The dicarboxylate-hydroxybutyrate cycle was named after its intermediates: succinate (a kind of dicarboxylate) and hydroxybutyrate. This cycle has been found only in Ignicoccus hospitals, a strictly anaerobic hyperthermophilic archaea. Recent genome study suggests that this cycle may exist in Desulfurococcales (to which Ignicoccus belongs) and Thermoproteales (a taxon close to the origin of archaea). The first half of the cycle, from acetyl-CoA to succinate-CoA, corresponds to the reductive citric acid cycle and the latter half of the cycle, from succinate-CoA to two molecules of acetyl-CoA, corresponds to the hydroxypropionate-hydroxybutyrate cycle.

## Phosphate acetyltransferase-acetate kinase pathway, acetyl-CoA => acetate (module M00579, complete in this genome)
(1) Acetyl-CoA <=> Acetyl phosphate. Acetyl-CoA + Orthophosphate <=> CoA + Acetyl phosphate (R00230, EC 2.3.1.8). Catalysed by phosphate acetyltransferase: AC731_016120, AC731_017635.
(2) Acetyl phosphate <=> Acetate. ATP + Acetate <=> ADP + Acetyl phosphate (R00315, EC 2.7.2.1). Catalysed by acetate kinase: AC731_017630.

## Reductive citrate cycle (Arnon-Buchanan cycle) (module M00173, partly present)
(1) Acetyl-CoA => Pyruvate. Reaction R01196 or R10866. No gene is listed for this step.
(2) Pyruvate => Phosphoenolpyruvate. ATP + Pyruvate + H2O <=> AMP + Phosphoenolpyruvate + Orthophosphate (R00199, EC 2.7.9.2). Catalysed by pyruvate, water dikinase: AC731_003980.
(3) Phosphoenolpyruvate => Oxaloacetate. Orthophosphate + Oxaloacetate <=> H2O + Phosphoenolpyruvate + CO2 (R00345, EC 4.1.1.31). Catalysed by phosphoenolpyruvate carboxylase: AC731_010250.
(4) Oxaloacetate => (S)-Malate. (S)-Malate + NAD+ <=> Oxaloacetate + NADH + H+ (R00342, EC 1.1.1.37). Catalysed by malate dehydrogenase: AC731_003285.
(5) (S)-Malate <=> Fumarate. (S)-Malate <=> Fumarate + H2O (R01082, EC 4.2.1.2). Catalysed by fumarate hydratase, class I: AC731_003985.
(6) Fumarate <=> Succinate. Quinone + Succinate <=> Hydroquinone + Fumarate (R02164, EC 1.3.5.1). Catalysed by succinate dehydrogenase flavoprotein subunit: AC731_003305; succinate dehydrogenase iron-sulfur subunit: sdhB (AC731_003310); succinate dehydrogenase cytochrome b subunit: AC731_003295; succinate dehydrogenase membrane anchor subunit: AC731_003300.
(7) Succinate => Succinyl-CoA. ATP + Succinate + CoA <=> ADP + Orthophosphate + Succinyl-CoA (R00405, EC 6.2.1.5). Catalysed by succinyl-CoA synthetase alpha subunit: AC731_018155; succinyl-CoA synthetase beta subunit: sucC (AC731_018150).
(8) Succinyl-CoA => 2-Oxoglutarate. Reaction R01197. No gene is listed for this step.
(9) 2-Oxoglutarate => Isocitrate. Isocitrate + NADP+ <=> 2-Oxoglutarate + CO2 + NADPH + H+ (R00267, EC 1.1.1.42). Catalysed by isocitrate dehydrogenase: AC731_014600.
(10) Isocitrate => cis-Aconitate. Isocitrate <=> cis-Aconitate + H2O (R01900, EC 4.2.1.3). Catalysed by aconitate hydratase 2 / 2-methylisocitrate dehydratase: AC731_003225.
(11) cis-Aconitate => Citrate. Citrate <=> cis-Aconitate + H2O (R01325, EC 4.2.1.3). Catalysed by aconitate hydratase 2 / 2-methylisocitrate dehydratase: AC731_003225.
(12) Citrate => (3S)-Citryl-CoA. Reaction R01322. No gene is listed for this step.
(13) (3S)-Citryl-CoA => Oxaloacetate + Acetyl-CoA. Reaction R00354. No gene is listed for this step.

## Further reactions
* Acetyl-CoA => Malonyl-CoA. ATP + Acetyl-CoA + HCO3- <=> ADP + Orthophosphate + Malonyl-CoA (R00742, EC 6.4.1.2). Catalysed by acetyl-CoA carboxylase, biotin carboxylase subunit: AC731_018430; acetyl-CoA carboxylase carboxyl transferase subunit alpha: AC731_018770; acetyl-CoA carboxylase carboxyl transferase subunit beta: AC731_000760; acetyl-CoA carboxylase biotin carboxyl carrier protein: AC731_018435.
* (R)-Methylmalonyl-CoA <=> Succinyl-CoA (R00833, EC 5.4.99.2). Catalysed by methylmalonyl-CoA mutase: AC731_011865.
* Acetoacetyl-CoA => Acetyl-CoA. 2 Acetyl-CoA <=> CoA + Acetoacetyl-CoA (R00238, EC 2.3.1.9). Catalysed by acetyl-CoA C-acetyltransferase: AC731_003960, AC731_008115, AC731_016765, AC731_017400.
* CO2 => CO. CO + H2O + 2 Oxidized ferredoxin <=> CO2 + 2 Reduced ferredoxin + 2 H+ (R07157, EC 1.2.7.4). Catalysed by anaerobic carbon-monoxide dehydrogenase iron sulfur subunit: AC731_009580.
* 10-Formyltetrahydrofolate => 5,10-Methenyltetrahydrofolate. 5,10-Methenyltetrahydrofolate + H2O <=> 10-Formyltetrahydrofolate + H+ (R01655, EC 3.5.4.9). Catalysed by methylenetetrahydrofolate dehydrogenase (NADP+) / methenyltetrahydrofolate cyclohydrolase: AC731_001395.
* 5,10-Methenyltetrahydrofolate => 5,10-Methylenetetrahydrofolate. 5,10-Methylenetetrahydrofolate + NADP+ <=> 5,10-Methenyltetrahydrofolate + NADPH (R01220, EC 1.5.1.5). Catalysed by methylenetetrahydrofolate dehydrogenase (NADP+) / methenyltetrahydrofolate cyclohydrolase: AC731_001395.
* 5,10-Methylenetetrahydrofolate => 5-Methyltetrahydrofolate. 5-Methyltetrahydrofolate + NAD+ <=> 5,10-Methylenetetrahydrofolate + NADH + H+ (R07168, EC 1.5.1.54). Catalysed by methylenetetrahydrofolate reductase (NADH): AC731_013430.
* Acetate => Acetyl-CoA. ATP + Acetate + CoA <=> AMP + Diphosphate + Acetyl-CoA (R00235, EC 6.2.1.1). Catalysed by acetyl-CoA synthetase: AC731_003990, AC731_018930, AC731_019020.

## Modules complete in this genome
* Phosphate acetyltransferase-acetate kinase pathway, acetyl-CoA => acetate (M00579)
